Exchange and demand reactions in Firmicutes bacterium CAG:341
Subsystem of 1263019.0 (lanl/friendlyNets), a genome-scale metabolic model of Firmicutes bacterium CAG:341. It holds 75 reactions.

Boundary reactions, extracellular space, both ways: Pb; L-alanylglycine; ala-L-Thr-L; ala-L-glu-L; Salicin; L-Proline; Na+; Cd2+; GLUM; D-Fructose; Cu2+; D-Mannitol; Cys-Gly; NH3; Maltose; H+; K+; Gly-Met; Phosphate; ala-L-asp-L; Sucrose; Melibiose; Dulcose; Gly-Phe; Spermidine; Xylose; N-Acetyl-D-glucosamine; L-Alanine; Gly-Cys; Ursin; Putrescine; Gly-Gln; Riboflavin; Sorbitol; D-Alanine; D-Mannose; Fe2+; Zn2+; Gly-Tyr; Hg2+; Ala-Leu; gly-asp-L; D-Glucose; TRHL; gly-pro-L; Gly-Leu; BIOT; gly-glu-L; Ala-Gln; Uracil; met-L-ala-L; gly-asn-L; Ala-His; Cl-; H2O; Mg; fe3; O2; CO2.
Boundary reactions, cytosol, leaves the system: Biomass; glycogen(n-1); S-Adenosyl-4-methylthio-2-oxobutanoate.
Boundary reactions, extracellular space, enters the system: L-Lysine; Thiamin; Mn2+; Folate; Adenosine; GSH; Co2+; Ca2+; CoA; 8-Amino-7-oxononanoate; Heme; 1,2-Diacyl-sn-glycerol dioctadecanoyl.
Boundary reactions, extracellular space, leaves the system: 7-8-Diaminononanoate.